2775506928_genes (wtscott31/megasphaera-mjr8396c-gem): 4-hydroxyacetophenone degradation
Organism: Megasphaera sp. MJR8396C
4 reactions and 2 genes.

1. 4-Hydroxymuconic-semialdehyde:NAD+ oxidoreductase, EC 1.2.1.61
   H2O + NAD + 4-Hydroxymuconic semialdehyde → 2 H+ + NADH + Maleylacetate  (cytosol)
   Genes: 2776383028 or 2776383276

2. 3-oxoadipate:NAD+ oxidoreductase, EC 1.3.1.32
   H+ + NADH + Maleylacetate → NAD + 3-Oxoadipate  (cytosol)
   Genes: 2776383028 or 2776383276

3. 3-oxoadipate:NADP+ oxidoreductase, EC 1.3.1.32
   H+ + NADPH + Maleylacetate → NADP + 3-Oxoadipate  (cytosol)
   Genes: 2776383028 or 2776383276

4. maleylacetate reductase, EC 1.3.1.32
   H+ + NADH + 5-Methylmaleylacetate → NAD + 2-Methyl-3-oxoadipate  (cytosol)
   Genes: 2776383028 or 2776383276